# Cardiolipin Biosynthesis CL(22:5(4Z,7Z,10Z,13Z,16Z)/20:2(11Z,14Z)/20:3(11Z,14Z,17Z)/18:0) (SMP0713628)

Organism: Rattus norvegicus
Category: Metabolite Pathway / Metabolic

## Summary
Cardiolipin (CL) is an important component of the inner mitochondrial membrane where it constitutes about 20% of the total lipid composition. It is essential for the optimal function of numerous enzymes that are involved in mitochondrial energy metabolism (Wikipedia). Cardiolipin biosynthesis occurs mainly in the mitochondria, but there also exists an alternative synthesis route for CDP-diacylglycerol that takes place in the endoplasmic reticulum. This second route may supplement this pathway. All membrane-localized enzymes are coloured dark green in the image. First, dihydroxyacetone phosphate (or glycerone phosphate) from glycolysis is used by the cytosolic enzyme glycerol-3-phosphate dehydrogenase [NAD(+)] to synthesize sn-glycerol 3-phosphate. Second, the mitochondrial outer membrane enzyme glycerol-3-phosphate acyltransferase esterifies an acyl-group to the sn-1 position of sn-glycerol 3-phosphate to form 1-acyl-sn-glycerol 3-phosphate (lysophosphatidic acid or LPA). Third, the enzyme 1-acyl-sn-glycerol-3-phosphate acyltransferase converts LPA into phosphatidic acid (PA or 1,2-diacyl-sn-glycerol 3-phosphate) by esterifying an acyl-group to the sn-2 position of the glycerol backbone. PA is then transferred to the inner mitochondrial membrane to continue cardiolipin synthesis. Fourth, magnesium-dependent phosphatidate cytidylyltransferase catalyzes the conversion of PA into CDP-diacylglycerol. Fifth, CDP-diacylglycerol--glycerol-3-phosphate 3-phosphatidyltransferase synthesizes phosphatidylglycerophosphate (PGP). Sixth, phosphatidylglycerophosphatase and protein-tyrosine phosphatase dephosphorylates PGP to form phosphatidylglycerol (PG). Last, cardiolipin synthase catalyzes the synthesis of cardiolipin by transferring a phosphatidyl group from a second CDP-diacylglycerol to PG. It requires a divalent metal cation cofactor.

## References
PMID 15057822, PMID 22673903, PMID 15489334, PMID 15632090